dTDP-D-forosamine biosynthesis in Enterococcus faecalis V583
Subsystem of Generated by homology with MetaCyc database (JunGeng/Microbiota-D3), a genome-scale metabolic model of Enterococcus faecalis V583. It holds 3 reactions and 3 genes.

1. glucose-1-phosphate thymidylyltransferase;dTDP-glucose pyrophosphorylase, EC 2.7.7.24
   alpha-D-glucopyranose 1-phosphate + H+ + dTTP => dTDP-alpha-D-glucose + diphosphate  (system)
   Genes: NP_815856.1
   Rhea 15228; KEGG R02328

2. dTDP-glucose 4,6-dehydratase;dTDP-D-glucose 4,6-dehydratase;dTDP-glucose-4,6-dehydratase, EC 4.2.1.46
   dTDP-alpha-D-glucose => dTDP-4-dehydro-6-deoxy-alpha-D-glucopyranose + H2O  (system)
   Genes: NP_815854.1
   Rhea 17221; KEGG R06513

3. dTDP-2,6-dideoxy-D-glycero-hex-2-enos-4-ulose 3-ketoreductase;dTDP-3,4-didehydro-2,6-dideoxy-alpha-D-glucose reductase;dTDP-3,4-diketo-2,6-dideoxy-D-glucose 3-ketoreductase, EC 1.1.1.384
   dTDP-3,4-didehydro-2,6-dideoxy-alpha-D-glucose + NADPH + H+ => dTDP-4-dehydro-2,6-dideoxy-alpha-D-threo-hexopyranose + NADP+  (system)
   Genes: NP_816022.1
   Evidence: PMID 11932454
   Rhea 44626

Genes: NP_815856.1, NP_815854.1, NP_816022.1